SRR9220127.asm1 (Gibbons-Lab/2021_microbiome_course_data): Histidine metabolism
Organism: an organism or community that the file does not name
18 reactions and 28 genes.
The model file names no subsystems; reactions are grouped by the subsystem or pathway that their identifiers have in BiGG, VMH, KEGG or MetaCyc, so a group may be only a fragment of its pathway.

- N-Formyl-L-glutamate + H2O => Formate + L-Glutamate + H+ in the cytosol. N Formyl L glutamate amidohydrolase, no gene assigned.
- L-Glutamate + 3-(Imidazol-4-yl)-2-oxopropyl phosphate => 2-Oxoglutarate + L-Histidinol phosphate in the cytosol. Histidinol-phosphate transaminase (EC 2.6.1.9), encoded by k141_111_121 or k141_702_80 or k141_720_7 or (k141_110_7 and k141_111_121) or (k141_110_7 and k141_203_4).
- H2O + L-Histidinol phosphate => L-Histidinol + Phosphate in the cytosol. Histidinol-phosphatase (EC 3.1.3.15), encoded by k141_111_122 or k141_648_259 or k141_720_8.
- H2O + L-Histidinol + 2 NAD+ => 3 H+ + L-Histidine + 2 NADH in the cytosol. Histidinol dehydrogenase, cytosol (EC 1.1.1.23), encoded by k141_111_120.
- L-Histidine => Ammonium + Urocanate in the cytosol. Histidase r (EC 4.3.1.3), encoded by k141_305_7.
- H2O + Urocanate => 4-Imidazolone-5-propanoate in the cytosol. Urocanase (EC 4.2.1.49), encoded by k141_305_1 or k141_882_18.
- 4-Imidazolone-5-propanoate + H2O => N-Formimidoyl-L-glutamate in the cytosol. Imidazolonepropionase (EC 3.5.2.7), encoded by k141_305_5.
- N-Formimidoyl-L-glutamate + 5,6,7,8-Tetrahydrofolate => 5-Formiminotetrahydrofolate + L-Glutamate in the cytosol. Formimidoyltransferase cyclodeaminase (EC 2.1.2.5, 4.3.1.4), encoded by k141_305_3.
- H2O + L-Histidinol + 2 NAD+ => 3 H+ + L-Histidine + 2 NADH in the cytosol. Histidinol dehydrogenase (EC 1.1.1.23), encoded by k141_111_120 or k141_720_6.
- L-Histidinol + NAD+ <=> H+ + L-histidinal + NADH in the cytosol. Histidinol dehydrogenase step (Histidinal forming), encoded by k141_720_6.
- H2O + L-histidinal + NAD+ => 2 H+ + L-Histidine + NADH in the cytosol. Histidinol dehydrogenase (histidine forming), encoded by k141_720_6.
- ATP + Alpha-D-Ribose 5-phosphate <=> AMP + H+ + 5-Phospho-alpha-D-ribose 1-diphosphate in the cytosol. Phosphoribosylpyrophosphate synthetase (EC 2.7.6.1), encoded by k141_16_1 or k141_264_76 or k141_701_30.
- ATP + 5-Phospho-alpha-D-ribose 1-diphosphate => Diphosphate + 1-(5-Phosphoribosyl)-ATP in the cytosol. ATP phosphoribosyltransferase (EC 2.4.2.17), encoded by k141_111_119 or k141_720_5.
- H2O + 1-(5-Phosphoribosyl)-ATP => H+ + Diphosphate + 1-(5-Phosphoribosyl)-AMP in the cytosol. Phosphoribosyl-ATP pyrophosphatase (EC 3.6.1.31), encoded by k141_110_10 or k141_111_126 or k141_412_7 or k141_720_6.
- H2O + 1-(5-Phosphoribosyl)-AMP => 1-(5-Phosphoribosyl)-5-[(5-phosphoribosylamino)methylideneamino]imidazole-4-carboxamide in the cytosol. Phosphoribosyl-AMP cyclohydrolase (EC 3.5.4.19), encoded by k141_110_10 or k141_111_126 or k141_720_6.
- 1-(5-Phosphoribosyl)-5-[(5-phosphoribosylamino)methylideneamino]imidazole-4-carboxamide <=> 5-[(5-phospho-1-deoxyribulos-1-ylamino)methylideneamino]-1-(5-phosphoribosyl)imidazole-4-carboxamide in the cytosol. 1-(5-phosphoribosyl)-5-[(5-phosphoribosylamino)methylideneamino)imidazole-4-carboxamide isomerase (EC 5.3.1.16), encoded by k141_110_8 or k141_111_124.
- L-Glutamine + 5-[(5-phospho-1-deoxyribulos-1-ylamino)methylideneamino]-1-(5-phosphoribosyl)imidazole-4-carboxamide => 5-Amino-1-(5-Phospho-D-ribosyl)imidazole-4-carboxamide + D-erythro-1-(Imidazol-4-yl)glycerol 3-phosphate + L-Glutamate + H+ in the cytosol. Imidazole-glycerol-3-phosphate synthase (EC 2.4.2.-, 4.1.3.-), encoded by k141_110_7 or k141_110_9 or k141_111_123 or (k141_110_7 and k141_110_9) or (k141_110_9 and k141_111_123) or (k141_111_123 and k141_111_125).
- D-erythro-1-(Imidazol-4-yl)glycerol 3-phosphate => H2O + 3-(Imidazol-4-yl)-2-oxopropyl phosphate in the cytosol. Imidazoleglycerol-phosphate dehydratase (EC 4.2.1.19), encoded by k141_111_122 or k141_720_8.

Genes: k141_111_119, k141_720_5, k141_305_3, k141_111_120, k141_305_7, k141_720_6, k141_111_122, k141_648_259, k141_720_8, k141_111_121, k141_702_80, k141_720_7, k141_110_7, k141_203_4, k141_110_9, k141_111_123, k141_111_125, k141_305_5, k141_110_10, k141_111_126, k141_412_7, k141_110_8, k141_111_124, k141_16_1, k141_264_76, k141_701_30, k141_305_1, k141_882_18